One subsystem of GCF_964240785.1 (pascalaldo/bigg_models_data), a genome-scale metabolic model of an organism or community that the file does not name: 17 reactions and 15 genes.
The model file names no subsystems; reactions are grouped by the subsystem or pathway that their identifiers have in BiGG, VMH, KEGG or MetaCyc, so a group may be only a fragment of its pathway.

- (R)-2,3-Dihydroxy-3-methylbutanoate => 3-Methyl-2-oxobutanoate + H2O in the cytosol. Dihydroxy-acid dehydratase (2,3-dihydroxy-3-methylbutanoate) (EC 4.2.1.9), encoded by CLOINNGCF_964240785_11715.
- 3-Methyl-2-oxobutanoate + Acetyl-CoA + H2O => 3-Carboxy-3-hydroxy-4-methylpentanoate + CoA + H+ in the cytosol. 2-isopropylmalate synthase (EC 2.3.3.13), encoded by CLOINNGCF_964240785_15295.
- 2-Isopropylmaleate + H2O <=> 3-Carboxy-3-hydroxy-4-methylpentanoate in the cytosol. 2-isopropylmalate hydratase (EC 4.2.1.33), encoded by CLOINNGCF_964240785_15300 and CLOINNGCF_964240785_15305.
- 2-Oxoglutarate + L-Valine <=> 3-Methyl-2-oxobutanoate + L-Glutamate in the cytosol. Valine transaminase (EC 2.6.1.42, 2.6.1.6), encoded by CLOINNGCF_964240785_09165.
- 3-Methyl-2-oxobutanoate + L-Alanine <=> Pyruvate + L-Valine in the cytosol. Valine-pyruvate aminotransferase (EC 2.6.1.66), encoded by CLOINNGCF_964240785_11655.
- 2-Oxobutanoate + H+ + Pyruvate => (S)-2-Aceto-2-hydroxybutanoate + CO2 in the cytosol. 2-aceto-2-hydroxybutanoate synthase (EC 2.2.1.6), encoded by CLOINNGCF_964240785_00865 or CLOINNGCF_964240785_00870 or CLOINNGCF_964240785_11730 or (CLOINNGCF_964240785_00865 and CLOINNGCF_964240785_00870) or (CLOINNGCF_964240785_00865 and CLOINNGCF_964240785_11730).
- (S)-2-Aceto-2-hydroxybutanoate + H+ + NADPH <=> (R)-2,3-Dihydroxy-3-methylpentanoate + NADP+ in the cytosol. Ketol-acid reductoisomerase (2-Acetolactate) (EC 1.1.1.86), encoded by CLOINNGCF_964240785_11720.
- (R)-2,3-Dihydroxy-3-methylpentanoate => (S)-3-Methyl-2-oxopentanoate + H2O in the cytosol. Dihydroxy-acid dehydratase (2,3-dihydroxy-3-methylpentanoate) (EC 4.2.1.9), encoded by CLOINNGCF_964240785_11715.
- 2-Oxoglutarate + L-Isoleucine <=> (S)-3-Methyl-2-oxopentanoate + L-Glutamate in the cytosol. Isoleucine transaminase (EC 2.6.1.42), encoded by CLOINNGCF_964240785_09165.
- 2-Oxoglutarate + L-Leucine <=> 4-Methyl-2-oxopentanoate + L-Glutamate in the cytosol. Leucine transaminase (EC 2.6.1.42, 2.6.1.6, 2.6.1.67), encoded by CLOINNGCF_964240785_09165.
- H+ + 2 Pyruvate => (S)-2-Acetolactate + CO2 in the cytosol. Acetolactate synthase (EC 2.2.1.6), encoded by CLOINNGCF_964240785_00865 or CLOINNGCF_964240785_00870 or CLOINNGCF_964240785_11730 or (CLOINNGCF_964240785_00865 and CLOINNGCF_964240785_00870).
- (R)-2,3-Dihydroxy-3-methylbutanoate + NADP+ <=> (S)-2-Acetolactate + H+ + NADPH in the cytosol. Ketol-acid reductoisomerase (2,3-dihydroxy-3-methylbutanoate) (EC 1.1.1.383, 1.1.1.86), encoded by CLOINNGCF_964240785_11720.
- 3-Carboxy-2-hydroxy-4-methylpentanoate + NAD+ => 3-Carboxy-4-methyl-2-oxopentanoate + H+ + NADH in the cytosol. 3-isopropylmalate dehydrogenase (EC 1.1.1.85), encoded by CLOINNGCF_964240785_15310 or CLOINNGCF_964240785_15380.
- 3-Carboxy-4-methyl-2-oxopentanoate + H+ => 4-Methyl-2-oxopentanoate + CO2 in the cytosol. 2-Oxo-4-methyl-3-carboxypentanoate decarboxylation (EC 1.1.1.85), encoded by CLOINNGCF_964240785_15310 or CLOINNGCF_964240785_15380 (can also be spontaneous).
- 3-Carboxy-2-hydroxy-4-methylpentanoate <=> 2-Isopropylmaleate + H2O in the cytosol. 3-isopropylmalate dehydratase (EC 4.2.1.33), encoded by CLOINNGCF_964240785_15300 and CLOINNGCF_964240785_15305.
- FAD + 2-methylbutanoyl-CoA => Trans-2-Methylbut-2-enoyl-CoA + FADH2 + 4 H+ in the cytosol. MB2CFO, encoded by CLOINNGCF_964240785_17835.
- L-Threonine => 2-Oxobutanoate + Ammonium in the cytosol. L-threonine deaminase (EC 4.3.1.19), encoded by CLOINNGCF_964240785_05635 or CLOINNGCF_964240785_11735.

Genes: CLOINNGCF_964240785_00865, CLOINNGCF_964240785_00870, CLOINNGCF_964240785_11730, CLOINNGCF_964240785_11715, CLOINNGCF_964240785_09165, CLOINNGCF_964240785_15310, CLOINNGCF_964240785_15380, CLOINNGCF_964240785_15300, CLOINNGCF_964240785_15305, CLOINNGCF_964240785_15295, CLOINNGCF_964240785_11720, CLOINNGCF_964240785_17835, CLOINNGCF_964240785_05635, CLOINNGCF_964240785_11735, CLOINNGCF_964240785_11655

Subsystem: Valine, leucine, and isoleucine metabolism